One subsystem of 100176.0 (lanl/friendlyNets), a genome-scale metabolic model of Papillibacter cinnamivorans: 14 reactions and 8 genes.
The model file names no subsystems; reactions are grouped by the subsystem or pathway that their identifiers have in BiGG, VMH, KEGG or MetaCyc, so a group may be only a fragment of its pathway.

1. N-Succinyl-LL-2,6-diaminoheptanedioate amidohydrolase, EC 3.5.1.18
   N-Succinyl-L-2,6-diaminopimelate + H2O <-> Succinate + LL-2,6-Diaminopimelate  (cytosol)
   Genes: SMC73749.1

2. LL-2,6-Diaminoheptanedioate 2-epimerase, EC 5.1.1.7
   LL-2,6-Diaminopimelate <-> meso-2,6-Diaminopimelate  (cytosol)
   Genes: SMC85875.1

3. UDP-N-acetylmuramoyl-L-alanyl-D-glutamate:(L)-meso-2,6-diaminoheptanedioate gamma-ligase (ADP-forming), EC 6.3.2.13
   UDP-N-acetylmuramoyl-L-alanyl-D-glutamate + ATP + meso-2,6-Diaminopimelate -> UDP-N-acetylmuramoyl-L-alanyl-D-gamma-glutamyl-meso-2-6-diaminopimelate + ADP + Phosphate + H+  (cytosol)
   Genes: SMC41531.1

4. UDP-N-acetylmuramoyl-L-alanyl-D-glutamyl-meso-2,6-diaminoheptanedioate:D-alanyl-D-alanine ligase(ADP-forming), EC 6.3.2.10, 6.3.2.15
   ATP + Ala-Ala + UDP-N-acetylmuramoyl-L-alanyl-D-gamma-glutamyl-meso-2-6-diaminopimelate -> ADP + Phosphate + H+ + UDP-N-acetylmuramoyl-L-alanyl-D-glutamyl-6-carboxy-L-lysyl-D-alanyl- D-alanine  (cytosol)
   Genes: SMC36157.1

5. meso-2,6-diaminoheptanedioate carboxy-lyase (L-lysine-forming), EC 4.1.1.20
   H+ + meso-2,6-Diaminopimelate -> CO2 + L-Lysine  (cytosol)
   Genes: SMC48631.1

6. LL-2,6-diaminoheptanedioate:2-oxoglutarate aminotransferase, EC 2.6.1.83
   2-Oxoglutarate + LL-2,6-Diaminopimelate -> tetrahydrodipicolinate + H2O + L-Glutamate + H+  (cytosol)
   Genes: SMC85849.1

7. Acetyl-L,L-diaminopimelate aminotransferase, EC 2.6.1.-
   L-2-Acetamido-6-oxopimelate + L-Glutamate -> N-acetyl-LL-2,6-diaminopimelate + 2-Oxoglutarate  (cytosol)

8. N6-Acetyl-LL-2,6-diaminoheptanedioate amidohydrolase, EC 3.5.1.47
   H2O + N-acetyl-LL-2,6-diaminopimelate -> Acetate + LL-2,6-Diaminopimelate  (cytosol)

9. 2,3,4,5-Tetrahydrodipicolinate:NADP+ oxidoreductase, EC 1.3.1.26
   NADP + tetrahydrodipicolinate <-> NADPH + H+ + Dihydrodipicolinate  (cytosol)
   Genes: SMC84484.1

10. 2,3,4,5-tetrahydrodipicolinate:NADP+ 4-oxidoreductase
   H2O + NADP + tetrahydrodipicolinate <-> NADPH + H+ + (2S,4S)-4-Hydroxy-2,3,4,5-tetrahydrodipicolinate  (cytosol)
   Genes: SMC84484.1

11. L-aspartate-4-semialdehyde hydro-lyase [adding pyruvate and cyclizing; (2S,4S)-4-hydroxy-2,3,4,5-tetrahydrodipicolinate-forming], EC 4.3.3.7
   Pyruvate + L-Aspartate4-semialdehyde <-> (2S,4S)-4-Hydroxy-2,3,4,5-tetrahydrodipicolinate + H2O + H+  (cytosol)
   Genes: SMC84478.1

12. 2,3,4,5-tetrahydrodipicolinate:NAD+ 4-oxidoreductase, EC 1.17.1.8
   H2O + NAD + tetrahydrodipicolinate <-> NADH + H+ + (2S,4S)-4-Hydroxy-2,3,4,5-tetrahydrodipicolinate  (cytosol)
   Genes: SMC84484.1

13. Acetyl-CoA:L-2,3,4,5-tetrahydrodipicolinate N2-acetyltransferase, EC 2.3.1.89
   H2O + Acetyl-CoA + tetrahydrodipicolinate -> CoA + L-2-Acetamido-6-oxopimelate  (cytosol)

14. rxn03012, EC 3.5.99.-
   L-2-Amino-6-oxopimelate -> H2O + H+ + tetrahydrodipicolinate  (cytosol)

Genes: SMC85875.1, SMC41531.1, SMC48631.1, SMC85849.1, SMC36157.1, SMC84484.1, SMC73749.1, SMC84478.1

Subsystem: Lysine biosynthesis